One subsystem of Lactobacillus plantarum strain NL42 (Tjmoutinho/Lactobacillus), a genome-scale metabolic model of Lactiplantibacillus plantarum: 7 reactions and 6 genes.
The model file names no subsystems; reactions are grouped by the subsystem or pathway that their identifiers have in BiGG, VMH, KEGG or MetaCyc, so a group may be only a fragment of its pathway.

reaction | equation | compartment | EC | gene rule | PMID
(R)-Glycerate:NAD+ oxidoreductase | NAD + Glycerate <-> NADH + H+ + Tartronate semialdehyde | cytosol | 1.1.1.60 | 1590_._146_._peg_._2202 or 1590_._146_._peg_._2202 | -
(R)-Glycerate:NADP+ oxidoreductase | NADP + Glycerate <-> NADPH + H+ + Tartronate semialdehyde | cytosol | 1.1.1.60 | 1590_._146_._peg_._2202 or 1590_._146_._peg_._2202 | -
(R,R)-tartrate hydro-lyase (oxaloacetate-forming) | Tartrate -> H2O + Oxaloacetate | cytosol | 4.2.1.32 | 1590_._146_._peg_._871 or 1590_._146_._peg_._872 | -
Glycolate:NADP+ oxidoreductase | NADP + Glycolate <-> NADPH + Glyoxalate + H+ | cytosol | 1.1.1.26, 1.1.1.79 | 1590_._146_._peg_._608 and 1590_._146_._peg_._608 | -
Glycolate:NAD+ oxidoreductase | NAD + Glycolate <-> NADH + Glyoxalate + H+ | cytosol | 1.1.1.26, 1.1.1.29, 1.1.99.14 | (1590_._146_._peg_._608 and 1590_._146_._peg_._608) or 1590_._146_._peg_._608 | -
glycine synthase | NAD + Glycine + Tetrahydrofolate <-> NADH + CO2 + NH3 + 5-10-Methylenetetrahydrofolate | cytosol | 1.4.4.2, 1.8.1.4, 2.1.2.10 | 1590_._146_._peg_._2332 | -
hydroxypyruvate carboxy-lyase (glycolaldehyde-forming) | H+ + Hydroxypyruvate <-> CO2 + Glycolaldehyde | cytosol | 4.1.1.40 | 1590_._146_._peg_._2452 | -

Genes: 1590_._146_._peg_._2202, 1590_._146_._peg_._871, 1590_._146_._peg_._872, 1590_._146_._peg_._608, 1590_._146_._peg_._2332, 1590_._146_._peg_._2452

Subsystem: Glyoxylate and dicarboxylate metabolism